One subsystem of AGORA2 Prevotella amnii DNF00058, a genome-scale metabolic model of Prevotella amnii DNF00058, version 2.01: 12 reactions and 8 genes.
Reactions are grouped by the subsystem they have in other AGORA2 strains.

1. 1-deoxy-D-xylulose 5-phosphate synthase, EC 4.1.3.37
   Glyceraldehyde 3-phosphate + H+ + Pyruvate => CO2 + 1-deoxy-D-xylulose 5-phosphate  (cytoplasm)
   Genes: HMPREF9302_RS05010

2. 1-deoxy-D-xylulose reductoisomerase, reversible, EC 1.1.1.267
   1-deoxy-D-xylulose 5-phosphate + H+ + NADPH <=> 2-C-methyl-D-erythritol 4-phosphate + NADP+  (cytoplasm)
   Genes: HMPREF9302_RS00405

3. 2-C-methyl-D-erythritol 4-phosphate cytidylyltransferase, EC 2.7.7.60
   2-C-methyl-D-erythritol 4-phosphate + CTP + H+ => 4-(cytidine 5-diphospho)-2-C-methyl-D-erythritol + Diphosphate  (cytoplasm)
   Genes: HMPREF9302_RS04205 or HMPREF9302_RS04500

4. 4-(cytidine 5-diphospho)-2-C-methyl-D-erythritol kinase, EC 2.7.1.148
   4-(cytidine 5-diphospho)-2-C-methyl-D-erythritol + ATP => 2-phospho-4-(cytidine 5-diphospho)-2-C-methyl-D-erythritol + ADP + H+  (cytoplasm)
   Genes: HMPREF9302_RS08410

5. 2-C-methyl-D-erythritol 2,4-cyclodiphosphate synthase, EC 4.6.1.12
   2-phospho-4-(cytidine 5-diphospho)-2-C-methyl-D-erythritol => 2-C-methyl-D-erythritol 2,4-cyclodiphosphate + CMP  (cytoplasm)
   Genes: HMPREF9302_RS04230

6. 2C-methyl-D-erythritol 2,4 cyclodiphosphate dehydratase, EC 1.17.7.1
   2-C-methyl-D-erythritol 2,4-cyclodiphosphate + NADH => 1-hydroxy-2-methyl-2-(E)-butenyl 4-diphosphate + H2O + NAD+  (cytoplasm)
   Genes: HMPREF9302_RS05275

7. 1-hydroxy-2-methyl-2-(E)-butenyl 4-diphosphate reductase (dmpp), EC 1.17.1.2
   1-hydroxy-2-methyl-2-(E)-butenyl 4-diphosphate + H+ + NADH => Dimethylallyl diphosphate + H2O + NAD+  (cytoplasm)
   Genes: HMPREF9302_RS07325

8. 4-hydroxy-3-methylbut-2-enyl diphosphate reductase (NADP), reversible, EC 1.17.1.2
   1-hydroxy-2-methyl-2-(E)-butenyl 4-diphosphate + H+ + NADPH <=> Dimethylallyl diphosphate + H2O + NADP+  (cytoplasm)
   Genes: HMPREF9302_RS07325

9. 1-hydroxy-2-methyl-2-(E)-butenyl 4-diphosphate reductase (ipdp), EC 1.17.1.2
   1-hydroxy-2-methyl-2-(E)-butenyl 4-diphosphate + H+ + NADH => H2O + Isopentenyl diphosphate + NAD+  (cytoplasm)
   Genes: HMPREF9302_RS07325

10. all-trans-Heptaprenyltransferase, EC 2.5.1.90
   all-trans-Heptaprenyl diphosphate + Isopentenyl diphosphate => all-trans-Octaprenyl diphosphate + Diphosphate  (cytoplasm)

11. prenyl transferase, EC 2.5.1.30
   Farnesyl diphosphate + 4 Isopentenyl diphosphate => all-trans-Heptaprenyl diphosphate + 4 Diphosphate  (cytoplasm)

12. isopentenyl-diphosphateNAD(P)+ oxidoreductase, EC 1.17.1.2
   1-hydroxy-2-methyl-2-(E)-butenyl 4-diphosphate + H+ + NADPH => H2O + Isopentenyl diphosphate + NADP+  (cytoplasm)
   Genes: HMPREF9302_RS07325

Subsystem: Terpenoid backbone biosynthesis